One subsystem of Path2Models BMID000000141188, a genome-scale metabolic model of Campylobacter lari (strain RM2100 / D67 / ATCC BAA-1060): 29 reactions and 36 genes.
The model assigns no subsystems; reactions are grouped by the KEGG pathway of their KEGG reaction, so a group may be only a fragment of its pathway. Arrows are two-way because the pipeline did not curate directions.

1. acetyl-CoA:phosphate acetyltransferase, EC 2.3.1.8
   CoA + acetyl phosphate(2-) ⇌ acetyl-CoA(4-) + phosphate  (intracellular)
   Genes: Cla_0639 or MetaCyc_GH7X_638_MONOMER
   KEGG R00230

2. Acetyl-CoA:carbon-dioxide ligase (ADP-forming), EC 6.4.1.2
   H(+) + malonyl-CoA(5-) + ADP + phosphate ⇌ acetyl-CoA(4-) + ATP + bicarbonate  (intracellular)
   Genes: Cla_0214 or Cla_0287 or Cla_1295 or Cla_1296
   KEGG R00742

3. Pyruvate:carbon-dioxide ligase (ADP-forming), EC 6.4.1.1
   pyruvate + ATP + bicarbonate ⇌ H(+) + oxaloacetate + ADP + phosphate  (intracellular)
   Genes: Cla_0587 or Cla_1197 or MetaCyc_GH7X_1195_MONOMER
   KEGG R00344

4. ATP:oxaloacetate carboxy-lyase (transphosphorylating;phosphoenolpyruvate-forming), EC 4.1.1.49
   CO(2) + ADP + phosphoenolpyruvate ⇌ ATP + oxaloacetate  (intracellular)
   Genes: Cla_1196 or MetaCyc_GH7X_1194_MONOMER
   KEGG R00341

5. (S)-malate:NAD+ oxidoreductase, EC 1.1.1.299, 1.1.1.37, 1.1.1.38
   H(+) + NADH(2-) + oxaloacetate ⇌ NAD(+) + (S)-malate  (intracellular)
   Genes: Cla_0818 or MetaCyc_GH7X_817_MONOMER
   KEGG R00342

6. (S)-malate hydro-lyase (fumarate-forming), EC 4.2.1.2
   H2O + fumarate(2-) ⇌ (S)-malate  (intracellular)
   Genes: Cla_0424 or MetaCyc_GH7X_423_MONOMER
   KEGG R01082

7. (S)-Malate:NADP+ oxidoreductase(oxaloacetate-decarboxylating), EC 1.1.1.38, 1.1.1.39, 1.1.1.40, 4.1.1.3
   CO(2) + pyruvate + NADPH ⇌ NADP(+) + (S)-malate  (intracellular)
   Genes: Cla_1292 or MetaCyc_GH7X_1290_MONOMER
   KEGG R00216

8. (S)-Malate:(acceptor) oxidoreductase, EC 1.1.5.4, 1.1.99.16
   H(+) + FAD + (S)-malate ⇌ H(+) + FADH2 + oxaloacetate  (intracellular)
   Genes: Cla_0480
   KEGG R01257

9. phosphate:oxaloacetate carboxy-lyase (adding phosphate;phosphoenolpyruvate-forming), EC 4.1.1.31
   H(+) + oxaloacetate + phosphate ⇌ CO(2) + H2O + phosphoenolpyruvate  (intracellular)
   Genes: Cla_1196
   KEGG R00345

10. pyruvate:thiamin diphosphate acetaldehydetransferase (decarboxylating), EC 1.2.4.1, 2.2.1.6, 4.1.1.1
   H(+) + H(+) + pyruvate + Thiamine diphosphate ⇌ CO(2) + 2-Hydroxyethyl-ThPP  (intracellular)
   Genes: Cla_0812 or Cla_0813
   KEGG R00014

11. (S)-malate:NAD+ oxidoreductase (decarboxylating), EC 1.1.1.38, 1.1.1.39, 1.1.1.40, 4.1.1.3
   NAD(+) + (S)-malate ⇌ NADH(2-) + CO(2) + pyruvate  (intracellular)
   Genes: Cla_1292 or MetaCyc_GH7X_1290_MONOMER
   KEGG R00214

12. GTP:oxaloacetate carboxy-lyase (adding GTP;phosphoenolpyruvate-forming), EC 4.1.1.32
   H(+) + oxaloacetate + GTP ⇌ CO(2) + GDP(2-) + phosphoenolpyruvate  (intracellular)
   Genes: Cla_1196
   KEGG R00431

13. ITP:oxaloacetate carboxy-lyase (adding ITP; phosphoenolpyruvate-forming), EC 4.1.1.32, 4.1.1.49
   H(+) + CO(2) + phosphoenolpyruvate + IDP ⇌ ITP(3-) + oxaloacetate  (intracellular)
   Genes: Cla_1196
   KEGG R00726

14. oxaloacetate carboxy-lyase (pyruvate-forming), EC 1.1.1.38, 1.1.1.40, 4.1.1.-, 4.1.1.3
   H(+) + oxaloacetate ⇌ CO(2) + pyruvate  (intracellular)
   Genes: Cla_0587 or Cla_1197
   KEGG R00217, R00219

15. pyruvate:ferredoxin 2-oxidoreductase (CoA-acetylating), EC 1.2.7.-, 1.2.7.1
   H(+) + CO(2) + reduced ferredoxin + acetyl-CoA(4-) ⇌ CoA + oxidized ferredoxin + pyruvate  (intracellular)
   Genes: Cla_0388 or MetaCyc_GH7X_387_MONOMER
   KEGG R01196

16. ATP:pyruvate 2-O-phosphotransferase, EC 2.7.1.40
   pyruvate + ATP ⇌ H(+) + ADP + phosphoenolpyruvate  (intracellular)
   Genes: Cla_0479 or Cla_1334 or MetaCyc_GH7X_478_MONOMER
   KEGG R00200

17. NTP:pyruvate O2-phosphotransferase, EC 2.7.1.40
   pyruvate + ribonucleoside triphosphate ⇌ ribonucleoside diphosphate + phosphoenolpyruvate  (intracellular)
   Genes: Cla_0479
   KEGG R02320

18. ATP:pyruvate,water phosphotransferase, EC 2.7.9.2
   H2O + pyruvate + ATP ⇌ 2 H(+) + AMP + phosphoenolpyruvate + phosphate  (intracellular)
   Genes: Cla_0479
   KEGG R00199

19. (S)-Lactate:NAD+ oxidoreductase, EC 1.1.1.27
   H(+) + NADH(2-) + pyruvate ⇌ (S)-lactate + NAD(+)  (intracellular)
   Genes: MetaCyc_GH7X_817_MONOMER
   KEGG R00703

20. enzyme N6-(dihydrolipoyl)lysine:NAD+ oxidoreductase, EC 1.8.1.4
   H(+) + NADH(2-) + Enzyme N6-(lipoyl)lysine ⇌ dihydrolipoylprotein + NAD(+)  (intracellular)
   Genes: Cla_0814 or Cla_0815 or Cla_0816 or Cla_0817
   KEGG R07618

21. (R)-Lactate:NAD+ oxidoreductase, EC 1.1.1.28
   H(+) + NADH(2-) + pyruvate ⇌ (R)-lactate + NAD(+)  (intracellular)
   Genes: MetaCyc_GH7X_1550_MONOMER
   KEGG R00704

22. acetaldehyde:NAD+ oxidoreductase (CoA-acetylating), EC 1.2.1.10
   H(+) + NADH(2-) + acetyl-CoA(4-) ⇌ CoA + acetaldehyde + NAD(+)  (intracellular)
   KEGG R00228

23. Acetyl-CoA:formate C-acetyltransferase, EC 1.97.1.4, 2.3.1.54
   CoA + pyruvate ⇌ acetyl-CoA(4-) + formate  (intracellular)
   KEGG R00212

24. Acetate:CoA ligase (ADP-forming), EC 6.2.1.13
   CoA + acetate + ATP ⇌ acetyl-CoA(4-) + ADP + phosphate  (intracellular)
   Genes: MetaCyc_GH7X_529_MONOMER
   KEGG R00229

25. acetyl-CoA:glyoxylate C-acetyltransferase (thioester-hydrolysing, carboxymethyl-forming), EC 2.3.3.9, 4.1.3.2
   H2O + acetyl-CoA(4-) + glyoxylate ⇌ H(+) + CoA + (S)-malate  (intracellular)
   KEGG R00472

26. (S)-malate:NADP+ oxidoreductase, EC 1.1.1.299, 1.1.1.82
   H(+) + oxaloacetate + NADPH ⇌ NADP(+) + (S)-malate  (intracellular)
   Genes: Cla_0818
   KEGG R00343

27. ATP:acetate phosphotransferase, EC 2.7.2.1, 2.7.2.15
   acetyl phosphate(2-) + ADP ⇌ acetate + ATP  (intracellular)
   Genes: Cla_0640 or MetaCyc_GH7X_639_MONOMER
   KEGG R00315

28. diphosphate:acetate phosphotransferase, EC 2.7.2.12
   acetyl phosphate(2-) + phosphate ⇌ diphosphate(3-) + acetate  (intracellular)
   Genes: Cla_0640
   KEGG R00320

29. Succinate:ubiquinone oxidoreductase, EC 1.3.5.1
   succinate(2-) + Ubiquinone ⇌ Ubiquinol + fumarate(2-)  (intracellular)
   Genes: Cla_0333 or Cla_0334 or Cla_0335
   KEGG R02164

Genes: Cla_0479, Cla_1334, MetaCyc_GH7X_478_MONOMER, Cla_1196, MetaCyc_GH7X_1194_MONOMER, Cla_0424, MetaCyc_GH7X_423_MONOMER, Cla_0818, MetaCyc_GH7X_817_MONOMER, Cla_0587, Cla_1197, MetaCyc_GH7X_1195_MONOMER, Cla_0639, MetaCyc_GH7X_638_MONOMER, Cla_0640, MetaCyc_GH7X_639_MONOMER, Cla_1292, MetaCyc_GH7X_1290_MONOMER, Cla_0480, Cla_0214, Cla_0287, Cla_1295, Cla_1296, Cla_0812, Cla_0813, Cla_0814, Cla_0815, Cla_0816, Cla_0817, Cla_0333, Cla_0334, Cla_0335, Cla_0388, MetaCyc_GH7X_387_MONOMER, MetaCyc_GH7X_529_MONOMER, MetaCyc_GH7X_1550_MONOMER

Subsystem: Pyruvate metabolism